SRR9220673.asm1 (Gibbons-Lab/2021_microbiome_course_data): Transport, ABC system
Organism: an organism or community that the file does not name
6 reactions and 12 genes.
The model file names no subsystems; reactions are grouped by the subsystem or pathway that their identifiers have in BiGG, VMH, KEGG or MetaCyc, so a group may be only a fragment of its pathway.

1. GABA transport via ABC system  periplasm (4ABUTabcpp)
   4-Aminobutanoate [periplasm] + ATP [cytosol] + H2O [cytosol] → 4-Aminobutanoate [cytosol] + ADP [cytosol] + H+ [cytosol] + Phosphate [cytosol]
   Genes: k141_10_4 and k141_153_96 and k141_346_57

2. L Alaninylglutamate  LalaLglu  transport via ABC system  periplasm (ALAGLUabcpp)
   L-alanine-L-glutamate [periplasm] + ATP [cytosol] + H2O [cytosol] → L-alanine-L-glutamate [cytosol] + ADP [cytosol] + H+ [cytosol] + Phosphate [cytosol]
   Genes: (k141_68_36 and k141_68_37 and k141_68_38 and k141_68_39) or (k141_68_36 and k141_68_37 and k141_68_38 and k141_68_39 and k141_68_40)

3. Beta alanyl L alanine transport via ABC system  periplasm (BLAMDabcpp)
   ATP [cytosol] + Beta Alaninamide [periplasm] + H2O [cytosol] → ADP [cytosol] + Beta Alaninamide [cytosol] + H+ [cytosol] + Phosphate [cytosol]
   Genes: (k141_68_36 and k141_68_37 and k141_68_38 and k141_68_39) or (k141_68_36 and k141_68_37 and k141_68_38 and k141_68_39 and k141_68_40)

4. Carnosine transport via ABC system  periplasm (CARNabcpp)
   ATP [cytosol] + L-Carnosine [periplasm] + H2O [cytosol] → ADP [cytosol] + L-Carnosine [cytosol] + H+ [cytosol] + Phosphate [cytosol]
   Genes: (k141_68_36 and k141_68_37 and k141_68_38 and k141_68_39) or (k141_68_36 and k141_68_37 and k141_68_38 and k141_68_39 and k141_68_40)

5. Phenylacetaldehyde transport via ABC system  periplasm (PACALtabcpp)
   ATP [cytosol] + H2O [cytosol] + Phenylacetaldehyde [periplasm] → ADP [cytosol] + H+ [cytosol] + Phenylacetaldehyde [cytosol] + Phosphate [cytosol]
   Genes: k141_107_10

6. Urea transport via ABC system (periplasm) (UREAabcpp)
   ATP [cytosol] + H2O [cytosol] + Urea [periplasm] → ADP [cytosol] + H+ [cytosol] + Phosphate [cytosol] + Urea [cytosol]
   Genes: k141_275_24 and k141_275_25 and k141_275_27